Unassigned in Salmonella enterica subsp enterica serovar Enteritidis str 08 0627
Subsystem of AGORA2 Salmonella enterica subsp enterica serovar Enteritidis str 08 0627, a genome-scale metabolic model of Salmonella enterica subsp enterica serovar Enteritidis str 08 0627, version 2.01. It holds 6 reactions and 11 genes.

1. Oxaloacetate Decarboxylase, EC 1.1.1.38, 1.1.1.40, 4.1.1.-, 4.1.1.3
   H+ + Oxaloacetate => CO2 + Pyruvate  (cytosol)
   Genes: (YS7_RS0117675 or YS7_RS0116115 or YS7_RS0102710) or (YS7_RS0123630 or YS7_RS0116110) or YS7_RS0116105

2. Propanoate:CoA ligase (AMP-forming) irreversible
   ATP + H+ + Propionate => Propinol adenylate + Diphosphate  (cytosol)
   Genes: YS7_RS0114235

3. Propinol Adenylate:Coa Ligase (AMP-Forming) Ec:6.2.1.17 Ec:6.2.1.1
   Propinol adenylate + CoA <=> AMP + H+ + Propanoyl-CoA  (cytosol)
   Genes: YS7_RS0114235

4. ATP:(R)-Glycerate 3-Phosphotransferase Ec:2.7.1.31
   ATP + D-glycerate => 3-Phospho-D-glycerate + ADP + H+  (cytosol)
   Genes: YS7_RS0109705 or YS7_RS0103830 or YS7_RS0108200

5. Isocitrate:NADP+ Oxidoreductase (Decarboxylating) Ec:1.1.1.42
   Isocitrate + NADP+ <=> oxalatosuccinate(3-) + H+ + NADPH  (cytosol)
   Genes: YS7_RS0102315

6. Oxalosuccinate:NADP+ Oxidoreductase (Decarboxylating) Ec:1.1.1.42
   oxalatosuccinate(3-) + H+ => 2-Oxoglutarate + CO2  (cytosol)
   Genes: YS7_RS0102315